Cofactor and Prosthetic Group Biosynthesis in an organism or community that the file does not name
Subsystem of Bacteroides_carvme_arul (Aruldoss-Immanuel/Community_model), a genome-scale metabolic model of an organism or community that the file does not name. It holds 113 reactions and 95 genes.
The model file names no subsystems; reactions are grouped by the subsystem or pathway that their identifiers have in BiGG, VMH, KEGG or MetaCyc, so a group may be only a fragment of its pathway.

- 4-aminobenzoyl-glutamate + H2O <=> 4-Aminobenzoate + L-Glutamate in the cytosol. P-aminobenzoyl-glutamate hydrolase, no gene assigned.
- 4-Aminobenzoate + 6-hydroxymethyl-dihydropterin pyrophosphate => Dihydropteroate + Diphosphate in the cytosol. Dihydropteroate synthase (EC 2.5.1.15), encoded by QMW86020_1.
- ATP + Dihydropteroate + L-Glutamate => ADP + 7,8-Dihydrofolate + H+ + Phosphate in the cytosol. Dihydrofolate synthase (EC 6.3.2.12, 6.3.2.17), encoded by QMW88329_1.
- 7,8-Dihydrofolate + H+ + Nicotinamide adenine dinucleotide phosphate - reduced <=> Nicotinamide adenine dinucleotide phosphate + 5,6,7,8-Tetrahydrofolate in the cytosol. Dihydrofolate reductase (EC 1.5.1.3), encoded by QMW88036_1 or QMW88987_1.
- ATP + L-Glutamate + TRNA (Glu) => AMP + L-Glutamyl-tRNA(Glu) + Diphosphate in the cytosol. Glutamyl-tRNA synthetase (EC 6.1.1.17, 6.1.1.24), encoded by QMW85189_1.
- L-Glutamyl-tRNA(Glu) + H+ + Nicotinamide adenine dinucleotide phosphate - reduced => L-Glutamate 1-semialdehyde + Nicotinamide adenine dinucleotide phosphate + TRNA (Glu) in the cytosol. Glutamyl-tRNA reductase (EC 1.2.1.70), no gene assigned.
- L-Glutamate 1-semialdehyde <=> 5-Amino-4-oxopentanoate in the cytosol. Glutamate-1-semialdehyde aminotransferase (EC 5.4.3.8), no gene assigned.
- 2 5-Amino-4-oxopentanoate => 2 H2O + H+ + Porphobilinogen in the cytosol. Porphobilinogen synthase (EC 4.2.1.24), no gene assigned.
- L-Glutamate + 2-Oxo-3-hydroxy-4-phosphobutanoate <=> 2-Oxoglutarate + O-Phospho-4-hydroxy-L-threonine in the cytosol. O-Phospho-4-hydroxy-L-threonine:2-oxoglutarate aminotransferase (EC 2.6.1.52), no gene assigned.
- 2-Oxoglutarate + H+ + Isochorismate => 2-succinyl-5-enolpyruvyl-6-hydroxy-3-cyclohexene-1-carboxylate + CO2 in the cytosol. 2-succinyl-5-enolpyruvyl-6-hydroxy-3-cyclohexene-1-carboxylate synthase (EC 2.2.1.9), encoded by QMW87006_1.
- 2-succinyl-5-enolpyruvyl-6-hydroxy-3-cyclohexene-1-carboxylate => 2-Succinyl-6-hydroxy-2,4-cyclohexadiene-1-carboxylate + Pyruvate in the cytosol. 2-succinyl-6-hydroxy-2,4-cyclohexadiene 1-carboxylate synthase (EC 4.2.99.20), encoded by QMW87006_1.
- 2-Succinyl-6-hydroxy-2,4-cyclohexadiene-1-carboxylate => H2O + O-Succinylbenzoate in the cytosol. O-succinylbenzoate-CoA synthase (EC 4.2.1.113), encoded by QMW87008_1.
- ATP + Coenzyme A + O-Succinylbenzoate => AMP + Diphosphate + O-Succinylbenzoyl-CoA in the cytosol. O-succinylbenzoate-CoA ligase (EC 6.2.1.26), encoded by QMW87009_1.
- H+ + O-Succinylbenzoyl-CoA => 1,4-dihydroxy-2-napthoyl-CoA + H2O in the cytosol. 1,4-dihydroxy-2-napthoyl-CoA synthase, encoded by QMW87007_1.
- 1,4-dihydroxy-2-napthoyl-CoA + H2O => Coenzyme A + 1,4-Dihydroxy-2-naphthoate + H+ in the cytosol. 1,4-dihydroxy-2-napthoyl-CoA thioesterase, encoded by QMW85494_1.
- 1,4-Dihydroxy-2-naphthoate + H+ + All-trans-Octaprenyl diphosphate => 2-Demethylmenaquinol 8 + CO2 + Diphosphate in the cytosol. 1,4-dihydroxy-2-naphthoate octaprenyltransferase (EC 2.5.1.74), encoded by QMW88955_1.
- 2-Demethylmenaquinol 8 + S-Adenosyl-L-methionine => S-Adenosyl-L-homocysteine + H+ + Menaquinol 8 in the cytosol. S-adenosylmethione:2-demthylmenaquinole methyltransferase (menaquinone 8) (EC 2.1.1.163), encoded by QMW86558_1.
- O-Succinylbenzoyl-CoA => Coenzyme A + 1,4-Dihydroxy-2-naphthoate in the cytosol. Naphthoate synthase (EC 4.1.3.36), encoded by QMW87007_1.
- Glyceraldehyde 3-phosphate + H+ + Pyruvate => CO2 + 1-deoxy-D-xylulose 5-phosphate in the cytosol. 1-deoxy-D-xylulose 5-phosphate synthase (EC 2.2.1.7), encoded by QMW86453_1 or QMW88394_1.
- 1-deoxy-D-xylulose 5-phosphate + H+ + Nicotinamide adenine dinucleotide phosphate - reduced => 2-C-methyl-D-erythritol 4-phosphate + Nicotinamide adenine dinucleotide phosphate in the cytosol. 1-deoxy-D-xylulose reductoisomerase (EC 1.1.1.267), encoded by QMW88943_1.
- 2-C-methyl-D-erythritol 4-phosphate + CTP + H+ => 4-(cytidine 5'-diphospho)-2-C-methyl-D-erythritol + Diphosphate in the cytosol. 2-C-methyl-D-erythritol 4-phosphate cytidylyltransferase (EC 2.7.7.60), encoded by QMW85310_1 or QMW86285_1 or QMW88619_1.
- 4-(cytidine 5'-diphospho)-2-C-methyl-D-erythritol + ATP => 2-phospho-4-(cytidine 5'-diphospho)-2-C-methyl-D-erythritol + ADP + H+ in the cytosol. 4-(cytidine 5'-diphospho)-2-C-methyl-D-erythritol kinase (EC 2.7.1.148), encoded by QMW87667_1.
- 2-phospho-4-(cytidine 5'-diphospho)-2-C-methyl-D-erythritol => 2-C-methyl-D-erythritol 2,4-cyclodiphosphate + CMP in the cytosol. 2-C-methyl-D-erythritol 2,4-cyclodiphosphate synthase (EC 4.6.1.12), encoded by QMW86248_1.
- 1-deoxy-D-xylulose 5-phosphate + Nicotinamide adenine dinucleotide + O-Phospho-4-hydroxy-L-threonine => CO2 + 2 H2O + H+ + Nicotinamide adenine dinucleotide - reduced + Pyridoxine 5'-phosphate + Phosphate in the cytosol. Pyridoxine 5'-phosphate synthase, encoded by QMW86280_1 or QMW86708_1 or (QMW86280_1 and QMW86708_1).
- O2 + Pyridoxine 5'-phosphate => Hydrogen peroxide + Pyridoxal 5'-phosphate in the cytosol. Pyridoxine 5'-phosphate oxidase (EC 1.4.3.5), encoded by QMW88553_1.
- D-Alanine + Pyridoxal 5'-phosphate => Pyridoxamine 5'-phosphate + Pyruvate in the cytosol. D-alanine transaminase, encoded by QMW87774_1.
- H2O + Pyridoxamine 5'-phosphate => Phosphate + Pyridoxamine in the cytosol. Hypothetical enyme (EC 3.1.3.74), no gene assigned.
- ATP + Pyridoxamine => ADP + H+ + Pyridoxamine 5'-phosphate in the cytosol. Pyridoxamine kinase (EC 2.7.1.35), encoded by QMW86789_1.
- H2O + O2 + Pyridoxamine 5'-phosphate => Hydrogen peroxide + Ammonium + Pyridoxal 5'-phosphate in the cytosol. Pyridoxamine 5'-phosphate oxidase (EC 1.4.3.5), encoded by QMW88553_1.
- L-Alanine + Pyridoxal 5'-phosphate => Pyridoxamine 5'-phosphate + Pyruvate in the cytosol. Alanine transaminase, encoded by QMW87774_1.
- ATP + L-Cysteine + 1-deoxy-D-xylulose 5-phosphate + L-Tyrosine => 4-Hydroxy-benzyl alcohol + 4-Methyl-5-(2-phosphoethyl)-thiazole + L-Alanine + AMP + CO2 + H2O + H+ + Diphosphate in the cytosol. Thiazole phosphate synthesis, encoded by QMW86013_1 or QMW88793_1 or (QMW87690_1 and QMW87692_1) or (QMW86284_1 and QMW87690_1 and QMW87692_1) or (QMW87690_1 and QMW87692_1 and QMW87694_1).
- 2-Methyl-4-amino-5-hydroxymethylpyrimidine diphosphate + 4-Methyl-5-(2-phosphoethyl)-thiazole + H+ => Diphosphate + Thiamin monophosphate in the cytosol. Thiamine-phosphate diphosphorylase (EC 2.5.1.3), encoded by QMW87693_1 or QMW87819_1.
- ATP + Thiamin monophosphate => ADP + Thiamine diphosphate in the cytosol. Thiamine-phosphate kinase (EC 2.7.4.16), encoded by QMW88829_1.
- L-Alanine + H+ + Pimeloyl-CoA <=> 8-Amino-7-oxononanoate + CO2 + Coenzyme A in the cytosol. 8-amino-7-oxononanoate synthase (EC 2.3.1.47), encoded by QMW88433_1.
- 8-Amino-7-oxononanoate + S-Adenosyl-L-methionine <=> S-Adenosyl-4-methylthio-2-oxobutanoate + 7,8-Diaminononanoate in the cytosol. Adenosylmethionine-8-amino-7-oxononanoate transaminase (EC 2.6.1.62), encoded by QMW88432_1.
- H2O + O-Phospho-4-hydroxy-L-threonine => 4-Hydroxy-L-threonine + Phosphate in the cytosol. 4-Hydroxy-L-threonine synthase (EC 4.2.3.1), encoded by QMW84853_1.
- 4-Hydroxy-L-threonine + ATP => ADP + H+ + O-Phospho-4-hydroxy-L-threonine in the cytosol. 4-Hydroxy-L-threonine kinase (EC 2.7.1), no gene assigned.
- Chorismate + L-Glutamine => 4-amino-4-deoxychorismate + L-Glutamate in the cytosol. 4-amino-4-deoxychorismate synthase (EC 2.6.1.85), encoded by QMW87578_1 or QMW87797_1 or (QMW87578_1 and QMW87797_1).
- 4-amino-4-deoxychorismate => 4-Aminobenzoate + H+ + Pyruvate in the cytosol. 4-aminobenzoate synthase (EC 4.1.3.38), encoded by QMW87481_1 or QMW87797_1 or QMW87798_1.
- 5-amino-1-(5-phospho-D-ribosyl)imidazole + H2O + Nicotinamide adenine dinucleotide => 4-Amino-2-methyl-5-phosphomethylpyrimidine + 2 Formate + 3 H+ + Nicotinamide adenine dinucleotide - reduced in the cytosol. 4-amino-2-methyl-5-phosphomethylpyrimidine synthetase, encoded by QMW87691_1.
- 4-Amino-2-methyl-5-phosphomethylpyrimidine + ATP => 2-Methyl-4-amino-5-hydroxymethylpyrimidine diphosphate + ADP in the cytosol. Phosphomethylpyrimidine kinase (EC 2.7.4.7), encoded by QMW86789_1 or QMW87819_1.
- L-Aspartate + H+ => Beta-Alanine + CO2 in the cytosol. Aspartate 1-decarboxylase (EC 4.1.1.11, 4.1.1.15), encoded by QMW85015_1 or QMW86646_1.
- Beta-Alanine + ATP + (R)-Pantoate => AMP + H+ + (R)-Pantothenate + Diphosphate in the cytosol. Pantothenate synthase (EC 6.3.2.1), encoded by QMW86645_1.
- ATP + (R)-Pantothenate => D-4'-Phosphopantothenate + ADP + H+ in the cytosol. Pantothenate kinase (EC 2.7.1.33), encoded by QMW86700_1.
- D-4'-Phosphopantothenate + CTP + L-Cysteine => N-((R)-4-Phosphopantothenoyl)-L-cysteine + CMP + H+ + Diphosphate in the cytosol. Phosphopantothenate-cysteine ligase (EC 6.3.2.5), encoded by QMW88355_1.
- N-((R)-4-Phosphopantothenoyl)-L-cysteine + H+ => CO2 + Pantetheine 4'-phosphate in the cytosol. Phosphopantothenoylcysteine decarboxylase (EC 4.1.1.36), encoded by QMW88355_1.
- ATP + H+ + Pantetheine 4'-phosphate => Dephospho-CoA + Diphosphate in the cytosol. Pantetheine-phosphate adenylyltransferase (EC 2.7.7.3), encoded by QMW85458_1.
- ATP + Dephospho-CoA => ADP + Coenzyme A + H+ in the cytosol. Dephospho-CoA kinase (EC 2.7.1.24), encoded by QMW86908_1.
- L-Aspartate + Fumarate => H+ + Iminoaspartate + Succinate in the cytosol. L-aspartate oxidase (EC 1.5.99), encoded by QMW85592_1.
- Dihydroxyacetone phosphate + Iminoaspartate => 2 H2O + Phosphate + Quinolinate in the cytosol. Quinolinate synthase (EC 2.5.1.72), encoded by QMW85573_1.
- 2 H+ + 5-Phospho-alpha-D-ribose 1-diphosphate + Quinolinate => CO2 + Nicotinate D-ribonucleotide + Diphosphate in the cytosol. Nicotinate-nucleotide diphosphorylase (carboxylating) (EC 2.4.2.19), encoded by QMW88536_1.
- L-Aspartate + O2 => Hydrogen peroxide + H+ + Iminoaspartate in the cytosol. L-aspartate oxidase (EC 1.4.3.16), encoded by QMW85592_1.
- Chorismate => 4-Hydroxybenzoate + Pyruvate in the cytosol. Chorismate pyruvate lyase (EC 4.1.3.40), no gene assigned.
- ATP + Cob-I-yrinate-a-c-diamide + H+ <=> Adenosyl-cobyrinate-a-c-diamide + Inorganic triphosphate in the cytosol. Cob I yrinate a c diamide adenosyltransferase 1, encoded by QMW85201_1.
- ATP + Cob-I-yrinate-a-c-diamide + H2O => Adenosyl-cobyrinate-a-c-diamide + Phosphate + Diphosphate in the cytosol. Cob I yrinate a c diamide adenosyltransferase 2, no gene assigned.
- D-Ribulose 5-phosphate => 3,4-dihydroxy-2-butanone 4-phosphate + Formate in the cytosol. 3,4-Dihydroxy-2-butanone-4-phosphate synthase (EC 4.1.99.12), encoded by QMW84868_1.
- 4-(1-D-Ribitylamino)-5-aminouracil + 3,4-dihydroxy-2-butanone 4-phosphate => 6,7-Dimethyl-8-(1-D-ribityl)lumazine + 2 H2O + Phosphate in the cytosol. Riboflavin synthase (EC 2.5.1.78, 2.5.1.9), encoded by QMW86594_1 or QMW88311_1 or (QMW86594_1 and QMW88311_1).
- 2 6,7-Dimethyl-8-(1-D-ribityl)lumazine => 4-(1-D-Ribitylamino)-5-aminouracil + Riboflavin C17H20N4O6 in the cytosol. Riboflavin synthase (EC 2.5.1.9), encoded by QMW86594_1 or (QMW86594_1 and QMW88311_1).
- ATP + Riboflavin C17H20N4O6 => ADP + FMN C17H19N4O9P + H+ in the cytosol. Riboflavin kinase (EC 2.7.1.26), encoded by QMW84987_1.
- ATP + FMN C17H19N4O9P + H+ => Flavin adenine dinucleotide oxidized + Diphosphate in the cytosol. FMN adenylyltransferase (EC 2.7.7.2), encoded by QMW84987_1.
- FMN C17H19N4O9P + H+ + Nicotinamide adenine dinucleotide phosphate - reduced => Reduced FMN + Nicotinamide adenine dinucleotide phosphate in the cytosol. FMN reductase (EC 1.5.1.-, 1.5.1.38, 1.5.1.39), encoded by QMW87563_1 or QMW88403_1.
- 2,3-Dihydro-2,3-dihydroxybenzoate + Nicotinamide adenine dinucleotide <=> 2,3-Dihydroxybenzoate + H+ + Nicotinamide adenine dinucleotide - reduced in the cytosol. 2,3-dihydro-2,3-dihydroxybenzoate dehydrogenase (EC 1.3.1.28), encoded by QMW86141_1.
- 2,3-dihydroxybenzoylserine + H2O => 2,3-Dihydroxybenzoate + L-Serine in the cytosol. 2 3 dihydroxybenzoylserine hydrolase, no gene assigned.
- 1-hydroxy-2-methyl-2-(E)-butenyl 4-diphosphate + H+ + Nicotinamide adenine dinucleotide - reduced => Dimethylallyl diphosphate + H2O + Nicotinamide adenine dinucleotide in the cytosol. 1-hydroxy-2-methyl-2-(E)-butenyl 4-diphosphate reductase (dmpp) (EC 1.17.1.2), encoded by QMW86680_1 or QMW89000_1.
- Dimethylallyl diphosphate + Isopentenyl diphosphate => Geranyl diphosphate + Diphosphate in the cytosol. Dimethylallyltranstransferase (EC 2.5.1.1), encoded by QMW85663_1 or QMW88997_1.
- Geranyl diphosphate + Isopentenyl diphosphate => Farnesyl diphosphate + Diphosphate in the cytosol. Geranyltranstransferase (EC 2.5.1.10), encoded by QMW85663_1 or QMW88997_1.
- Farnesyl diphosphate + 5 Isopentenyl diphosphate => All-trans-Octaprenyl diphosphate + 5 Diphosphate in the cytosol. Octaprenyl pyrophosphate synthase (EC 2.5.1.90), encoded by QMW85663_1.
- Farnesyl diphosphate + 8 Isopentenyl diphosphate + H+ => 8 Diphosphate + Undecaprenyl diphosphate in the cytosol. Undecaprenyl diphosphate synthase (EC 2.5.1.31), encoded by QMW86097_1.
- Isopentenyl diphosphate <=> Dimethylallyl diphosphate in the cytosol. Isopentenyl-diphosphate D-isomerase (EC 5.3.3.2), encoded by QMW86330_1.
- D-Erythrose 4-phosphate + H2O + Nicotinamide adenine dinucleotide <=> 4-Phospho-D-erythronate + 2 H+ + Nicotinamide adenine dinucleotide - reduced in the cytosol. Erythrose 4-phosphate dehydrogenase (EC 1.2.1.72), encoded by QMW86603_1.
- 4-Phospho-D-erythronate + Nicotinamide adenine dinucleotide <=> H+ + Nicotinamide adenine dinucleotide - reduced + 2-Oxo-3-hydroxy-4-phosphobutanoate in the cytosol. Erythronate 4-phosphate (4per) dehydrogenase (EC 1.1.1.290), encoded by QMW85754_1 or QMW88161_1.
- ATP + GDP => AMP + H+ + Guanosine 3',5'-bis(diphosphate) in the cytosol. GDP diphosphokinase (EC 2.7.6.5), encoded by QMW86354_1.
- H2O + Guanosine 3',5'-bis(diphosphate) => GDP + Diphosphate in the cytosol. Guanosine-3',5'-bis(diphosphate) 3'-diphosphatase (EC 3.1.7.2), encoded by QMW86354_1 or QMW86685_1.
- Oxidized glutathione + H+ + Nicotinamide adenine dinucleotide phosphate - reduced <=> 2 Reduced glutathione + Nicotinamide adenine dinucleotide phosphate in the cytosol. Glutathione oxidoreductase (EC 1.8.1.7), no gene assigned.
- GTP + H2O => 2-Amino-4-hydroxy-6-(erythro-1,2,3-trihydroxypropyl)dihydropteridine triphosphate + Formate + H+ in the cytosol. GTP cyclohydrolase I (EC 3.5.4.16), encoded by QMW86293_1.
- 2-Amino-4-hydroxy-6-(erythro-1,2,3-trihydroxypropyl)dihydropteridine triphosphate + H2O => Dihydroneopterin monophosphate + H+ + Diphosphate in the cytosol. Dihydroneopterin triphosphate pyrophosphatase (EC 3.6.1.67), encoded by QMW88802_1 or QMW89123_1.
- Dihydroneopterin monophosphate + H2O => Dihydroneopterin + Phosphate in the cytosol. Dihydroneopterin monophosphate dephosphorylase (EC 3.6.1.-), encoded by QMW87187_1 or QMW88802_1 or QMW89123_1.
- Dihydroneopterin <=> 6-hydroxymethyl dihydropterin + Glycolaldehyde in the cytosol. Dihydroneopterin aldolase reversible (EC 4.1.2.25), encoded by QMW84613_1 or QMW88625_1.
- 6-hydroxymethyl dihydropterin + ATP => 6-hydroxymethyl-dihydropterin pyrophosphate + AMP + H+ in the cytosol. 6-hydroxymethyl-dihydropterin pyrophosphokinase (EC 2.7.6.3), encoded by QMW85620_1.
- GTP + 3 H2O => 2,5-Diamino-6-(ribosylamino)-4-(3H)-pyrimidinone 5'-phosphate + Formate + 2 H+ + Diphosphate in the cytosol. GTP cyclohydrolase II (25drapp) (EC 3.5.4.25), encoded by QMW84868_1.
- 2,5-Diamino-6-(ribosylamino)-4-(3H)-pyrimidinone 5'-phosphate + H2O + H+ => 5-Amino-6-(5'-phosphoribosylamino)uracil + Ammonium in the cytosol. Diaminohydroxyphosphoribosylaminopryrimidine deaminase (25drapp) (EC 3.5.4.26), encoded by QMW86099_1.
- 5-Amino-6-(5'-phosphoribosylamino)uracil + H+ + Nicotinamide adenine dinucleotide phosphate - reduced => 5-Amino-6-(5'-phosphoribitylamino)uracil + Nicotinamide adenine dinucleotide phosphate in the cytosol. 5-amino-6-(5-phosphoribosylamino)uracil reductase (EC 1.1.1.193), encoded by QMW86099_1.
- 5-Amino-6-(5'-phosphoribitylamino)uracil + H2O => 4-(1-D-Ribitylamino)-5-aminouracil + Phosphate in the cytosol. Pyrimidine phosphatase (EC 3.1.3.-, 3.1.3.104), encoded by QMW86594_1.
- ATP + GTP => AMP + Guanosine 3'-diphosphate 5'-triphosphate + H+ in the cytosol. GTP diphosphokinase (EC 2.7.6.5), encoded by QMW86354_1.
- Guanosine 3'-diphosphate 5'-triphosphate + H2O => GTP + Diphosphate in the cytosol. Guanosine 3'-diphosphate 5'-triphosphate 3'-diphosphatase (EC 3.1.7.2), encoded by QMW86354_1 or QMW86685_1.
- 4-Methyl-5-(2-hydroxyethyl)-thiazole + ATP => 4-Methyl-5-(2-phosphoethyl)-thiazole + ADP + H+ in the cytosol. Hydroxyethylthiazole kinase (EC 2.7.1.50), encoded by QMW86284_1 or QMW88793_1.
- 4-Amino-5-hydroxymethyl-2-methylpyrimidine + ATP => 4-Amino-2-methyl-5-phosphomethylpyrimidine + ADP + H+ in the cytosol. Hydroxymethylpyrimidine kinase (ATP) (EC 2.7.1.49), encoded by QMW87819_1.
- Chorismate <=> Isochorismate in the cytosol. Isochorismate synthase (EC 5.4.4.2), encoded by QMW87005_1.
- 1-hydroxy-2-methyl-2-(E)-butenyl 4-diphosphate + H+ + Nicotinamide adenine dinucleotide - reduced => H2O + Isopentenyl diphosphate + Nicotinamide adenine dinucleotide in the cytosol. 1-hydroxy-2-methyl-2-(E)-butenyl 4-diphosphate reductase (ipdp) (EC 1.17.1.2), encoded by QMW86680_1 or QMW89000_1.
- Lipoyl-AMP => AMP + Lipoate (protein bound) in the cytosol. Lipoyl-adenylate protein ligase, encoded by QMW87367_1.
- ATP + L-Threonine => ADP + H+ + L-Threonine O-3-phosphate in the cytosol. L threonine kinase (EC 2.7.1.177), encoded by QMW85209_1.
- 3-Methyl-2-oxobutanoate + H2O + 5,10-Methylenetetrahydrofolate => 2-Dehydropantoate + 5,6,7,8-Tetrahydrofolate in the cytosol. 3-methyl-2-oxobutanoate hydroxymethyltransferase (EC 2.1.2.11), encoded by QMW87738_1.
- 2-Dehydropantoate + H+ + Nicotinamide adenine dinucleotide phosphate - reduced => Nicotinamide adenine dinucleotide phosphate + (R)-Pantoate in the cytosol. 2-dehydropantoate 2-reductase (EC 1.1.1.169), no gene assigned.
- H2O + Nicotinamide adenine dinucleotide => AMP + 2 H+ + NMN in the cytosol. NAD diphosphatase (EC 3.6.1.22, 3.6.1.9), encoded by QMW87918_1 or QMW88521_1.
- ATP + H+ + NMN => Nicotinamide adenine dinucleotide + Diphosphate in the cytosol. Nicotinamide-nucleotide adenylyltransferase (EC 2.7.7.1, 2.7.7.18), encoded by QMW88952_1 or QMW89123_1.
- H2O + NMN => Ammonium + Nicotinate D-ribonucleotide in the cytosol. Nicotinamide-nucleotide amidase (EC 3.5.1.42), encoded by QMW87941_1.
- ATP + Nicotinamide adenine dinucleotide => ADP + H+ + Nicotinamide adenine dinucleotide phosphate in the cytosol. NAD kinase (EC 2.7.1.23), encoded by QMW86279_1.
- H2O + Nicotinamide adenine dinucleotide => ADPribose + H+ + Nicotinamide in the cytosol. NAD nucleosidase (EC 3.2.2.5, 3.2.2.6, 3.5.1.-), no gene assigned.
- H2O + Nicotinamide => Nicotinate + Ammonium in the cytosol. Nicotinamidase (EC 3.5.1.19), encoded by QMW84821_1.
- ATP + Deamino-NAD+ + Ammonium => AMP + H+ + Nicotinamide adenine dinucleotide + Diphosphate in the cytosol. NAD synthase (nh3) (EC 6.3.1.5, 6.3.5.1), encoded by QMW87267_1.
- ATP + Pyridoxine => ADP + H+ + Pyridoxine 5'-phosphate in the cytosol. Pyridoxine kinase (EC 2.7.1.35), encoded by QMW86789_1.
- ATP + N Ribosylnicotinamide => ADP + H+ + NMN in the cytosol. Ribosylnicotinamide kinase (EC 2.7.1.22), no gene assigned.
- S-Adenosyl-L-methionine + Nicotinamide adenine dinucleotide phosphate - reduced + L-Tyrosine => P-Cresol + 5'-Deoxyadenosine + Dehydroglycine + H+ + L-Methionine + Nicotinamide adenine dinucleotide phosphate in the cytosol. Tyrosine lyase (EC 4.1.99.19), encoded by QMW87692_1.
- 5'-Deoxyadenosine + H2O => 5'-deoxyribose + Adenine in the cytosol. 5'-deoxyadenosine nuclosidase, no gene assigned.
- Hydroxymethylbilane => H2O + Uroporphyrinogen III in the cytosol. Uroporphyrinogen-III synthase (EC 4.2.1.75), no gene assigned.
- 2 S-Adenosyl-L-methionine + Uroporphyrinogen III => 2 S-Adenosyl-L-homocysteine + Dihydrosirohydrochlorin + H+ in the cytosol. Uroporphyrinogen methyltransferase (EC 2.1.1.107), encoded by QMW84729_1.
- Dihydrosirohydrochlorin + Nicotinamide adenine dinucleotide => H+ + Nicotinamide adenine dinucleotide - reduced + Sirohydrochlorin in the cytosol. Sirohydrochlorin dehydrogenase (NAD) (EC 1.3.1.76), encoded by QMW84729_1.
- Fe2+ + Sirohydrochlorin => 3 H+ + Siroheme in the cytosol. Sirohydrochlorin ferrochelatase (EC 4.99.1.4), encoded by QMW84729_1.
- 4 H+ + Uroporphyrinogen III => 4 CO2 + Coproporphyrinogen III in the cytosol. Uroporphyrinogen decarboxylase (uroporphyrinogen III) (EC 4.1.1.37), encoded by QMW87398_1.
- Coproporphyrinogen III + 2 H+ + O2 => 2 CO2 + 2 H2O + Protoporphyrinogen IX in the cytosol. Coproporphyrinogen oxidase (O2 required) (EC 1.3.3.3), encoded by QMW84632_1.
- 1.5 O2 + Protoporphyrinogen IX => 3 H2O + Protoporphyrin in the cytosol. Protoporphyrinogen oxidase (aerobic) (EC 1.3.3.4), encoded by QMW86100_1.
- Fe2+ + Protoporphyrin => 2 H+ + Protoheme in the cytosol. Ferrochelatase (EC 4.99.1.1), encoded by QMW88223_1.
- 2 S-Adenosyl-L-methionine + Coproporphyrinogen III => 2 CO2 + 2 5'-Deoxyadenosine + 2 L-Methionine + Protoporphyrinogen IX in the cytosol. Oxygen Independent coproporphyrinogen-III oxidase (EC 1.3.98.3, 1.3.99.22), encoded by QMW84632_1.

Genes: QMW84853_1, QMW87481_1, QMW87797_1, QMW87798_1, QMW87578_1, QMW87774_1, QMW88432_1, QMW86558_1, QMW87691_1, QMW88433_1, QMW86099_1, QMW85015_1, QMW86646_1, QMW85592_1, QMW87667_1, QMW85201_1, QMW84632_1, QMW84868_1, QMW86141_1, QMW88036_1, QMW88987_1, QMW88329_1, QMW88955_1, QMW87007_1, QMW85494_1, QMW84613_1, QMW88625_1, QMW86020_1, QMW85663_1, QMW88997_1, QMW86680_1, QMW89000_1, QMW87187_1, QMW88802_1, QMW89123_1, QMW86908_1, QMW88943_1, QMW86453_1, QMW88394_1, QMW86603_1, QMW88223_1, QMW84987_1, QMW87563_1, QMW88403_1, QMW86354_1, QMW86685_1, QMW85189_1, QMW86293_1, QMW86284_1, QMW88793_1, QMW87819_1, QMW85620_1, QMW87005_1, QMW86330_1, QMW87367_1, QMW85209_1, QMW86248_1, QMW85310_1, QMW86285_1, QMW88619_1, QMW87738_1, QMW87918_1, QMW88521_1, QMW86279_1, QMW87267_1, QMW88952_1, QMW87941_1, QMW84821_1, QMW88536_1, QMW86645_1, QMW88553_1, QMW86280_1, QMW86708_1, QMW85754_1, QMW88161_1, QMW86594_1, QMW86789_1, QMW86700_1, QMW88355_1, QMW86100_1, QMW85458_1, QMW85573_1, QMW88311_1, QMW87006_1, QMW84729_1, QMW87009_1, QMW87008_1, QMW86013_1, QMW87690_1, QMW87692_1, QMW87694_1, QMW88829_1, QMW87693_1, QMW86097_1, QMW87398_1